Lipoic acid metabolism - Pseudomonas aeruginosa B136-33
KEGG pathway psg00785
Organism: Pseudomonas aeruginosa B136-33 (Prokaryotes > Bacteria > other Gammaproteobacteria > Pseudomonas)
Projected from a reference pathway through KEGG orthologs, so not all of it need apply to this organism.
Class: Metabolism > Metabolism of cofactors and vitamins

Pyruvate oxidation, pyruvate => acetyl-CoA (module M00307, complete in this genome):
Step 1: Pyruvate + Thiamin diphosphate => 2-(alpha-Hydroxyethyl)thiamine diphosphate. Pyruvate + Thiamin diphosphate <=> 2-(alpha-Hydroxyethyl)thiamine diphosphate + CO2 (R00014, EC 1.2.4.1). Catalysed by pyruvate dehydrogenase E1 component: aceE (G655_26425).
Step 2: 2-(alpha-Hydroxyethyl)thiamine diphosphate + Enzyme N6-(lipoyl)lysine <=> [Dihydrolipoyllysine-residue acetyltransferase] S-acetyldihydrolipoyllysine + Thiamin diphosphate (R03270, EC 1.2.4.1). Catalysed by pyruvate dehydrogenase E1 component: aceE.
Step 3: [Dihydrolipoyllysine-residue acetyltransferase] S-acetyldihydrolipoyllysine => Acetyl-CoA + Enzyme N6-(dihydrolipoyl)lysine. Acetyl-CoA + Enzyme N6-(dihydrolipoyl)lysine <=> CoA + [Dihydrolipoyllysine-residue acetyltransferase] S-acetyldihydrolipoyllysine (R02569, EC 2.3.1.12). Catalysed by pyruvate dehydrogenase E2 component (dihydrolipoyllysine-residue acetyltransferase): G655_03940, G655_26430.
- Alternative to steps 1-3: Pyruvate => Acetyl-CoA. Pyruvate + CoA + NAD+ <=> Acetyl-CoA + CO2 + NADH + H+ (R00209, EC 1.2.1.104). Catalysed by pyruvate dehydrogenase E1 component: aceE; dihydrolipoyl dehydrogenase: G655_13795, G655_17275, G655_25475; pyruvate dehydrogenase E2 component (dihydrolipoyllysine-residue acetyltransferase): G655_03940, G655_26430.
Step 4: Enzyme N6-(dihydrolipoyl)lysine <=> Enzyme N6-(lipoyl)lysine. Enzyme N6-(dihydrolipoyl)lysine + NAD+ <=> Enzyme N6-(lipoyl)lysine + NADH + H+ (R07618, EC 1.8.1.4). Catalysed by dihydrolipoyl dehydrogenase: G655_13795, G655_17275, G655_25475.

Glycine cleavage system (module M00621, complete in this genome):
Step 1: Glycine + Lipoylprotein <=> [Protein]-S8-aminomethyldihydrolipoyllysine + CO2 (R03425, EC 1.4.4.2). Catalysed by glycine cleavage system P protein (glycine dehydrogenase): G655_12815, G655_27440.
Step 2: [Protein]-S8-aminomethyldihydrolipoyllysine + Tetrahydrofolate <=> Dihydrolipoylprotein + 5,10-Methylenetetrahydrofolate + Ammonia (R04125, EC 2.1.2.10). Catalysed by glycine cleavage system T protein (aminomethyltransferase): G655_12830, gcvT (G655_27450).
Step 3: Dihydrolipoylprotein <=> Lipoylprotein. Dihydrolipoylprotein + NAD+ <=> Lipoylprotein + NADH + H+ (R03815, EC 1.8.1.4). Catalysed by dihydrolipoyl dehydrogenase: G655_13795, G655_17275, G655_25475.
Step 4: From the substrate of step 2: Glycine + Tetrahydrofolate => Ammonia + 5,10-Methylenetetrahydrofolate. Glycine + Tetrahydrofolate + NAD+ <=> 5,10-Methylenetetrahydrofolate + Ammonia + CO2 + NADH + H+ (R01221, EC 1.4.1.27). Catalysed by glycine cleavage system P protein (glycine dehydrogenase): G655_12815, G655_27440; dihydrolipoyl dehydrogenase: G655_13795, G655_17275, G655_25475; glycine cleavage system T protein (aminomethyltransferase): G655_12830, gcvT; glycine cleavage system H protein: G655_08695, G655_12810, G655_25265, G655_27445.

Lipoic acid biosynthesis, plants and bacteria, octanoyl-ACP => dihydrolipoyl-E2/H (module M00881, complete in this genome):
Step 1: Octanoyl-[acp] => [Lipoyl-carrier protein E2]-N6-octanoyl-L-lysine. Reaction R12427. No gene is listed for this step.
Step 2: [Lipoyl-carrier protein E2]-N6-octanoyl-L-lysine => Enzyme N6-(dihydrolipoyl)lysine. [Lipoyl-carrier protein E2]-N6-octanoyl-L-lysine + [Fe-S] cluster scaffold protein carrying a [4Fe-4S]2+ cluster + 2 S-Adenosyl-L-methionine + 2 Reduced [2Fe-2S] ferredoxin + 8 H+ <=> Enzyme N6-(dihydrolipoyl)lysine + [Fe-S] cluster scaffold protein + 2 Hydrogen sulfide + 4 Fe2+ + 2 L-Methionine + 2 5'-Deoxyadenosine + 2 Oxidized [2Fe-2S] ferredoxin (R12423, EC 2.8.1.8). Catalysed by lipoyl synthase: G655_04700.
Step 3: From the substrate of step 1: Octanoyl-[acp] => [Glycine cleavage system H]-N6-octanoyl-L-lysine. Reaction R12428. No gene is listed for this step.
Step 4: [Glycine cleavage system H]-N6-octanoyl-L-lysine => Dihydrolipoylprotein. [Glycine cleavage system H]-N6-octanoyl-L-lysine + [Fe-S] cluster scaffold protein carrying a [4Fe-4S]2+ cluster + 2 S-Adenosyl-L-methionine + 2 Reduced [2Fe-2S] ferredoxin + 8 H+ <=> Dihydrolipoylprotein + [Fe-S] cluster scaffold protein + 2 Hydrogen sulfide + 4 Fe2+ + 2 L-Methionine + 2 5'-Deoxyadenosine + 2 Oxidized [2Fe-2S] ferredoxin (R12424, EC 2.8.1.8). Catalysed by lipoyl synthase: G655_04700.

Further reactions:
- Links Enzyme N6-(dihydrolipoyl)lysine + 2-Methylpropanoyl-CoA and [Dihydrolipoyllysine-residue (2-methylpropanoyl)transferase] S-(2-methylpropanoyl)dihydrolipoyllysine. 2-Methylpropanoyl-CoA + Enzyme N6-(dihydrolipoyl)lysine <=> CoA + [Dihydrolipoyllysine-residue (2-methylpropanoyl)transferase] S-(2-methylpropanoyl)dihydrolipoyllysine (R02662, EC 2.3.1.168). Catalysed by 2-oxoisovalerate dehydrogenase E2 component (dihydrolipoyl transacylase): G655_07640, G655_13800.
- Links Enzyme N6-(dihydrolipoyl)lysine + (S)-2-Methylbutanoyl-CoA and [Dihydrolipoyllysine-residue (2-methylpropanoyl)transferase] S-(2-methylbutanoyl)dihydrolipoyllysine. (S)-2-Methylbutanoyl-CoA + Enzyme N6-(dihydrolipoyl)lysine <=> CoA + [Dihydrolipoyllysine-residue (2-methylpropanoyl)transferase] S-(2-methylbutanoyl)dihydrolipoyllysine (R03174, EC 2.3.1.168). Catalysed by 2-oxoisovalerate dehydrogenase E2 component (dihydrolipoyl transacylase): G655_07640, G655_13800.
- Links Enzyme N6-(dihydrolipoyl)lysine + 3-Methylbutanoyl-CoA and [Dihydrolipoyllysine-residue (2-methylpropanoyl)transferase] S-(3-methylbutanoyl)dihydrolipoyllysine. 3-Methylbutanoyl-CoA + Enzyme N6-(dihydrolipoyl)lysine <=> CoA + [Dihydrolipoyllysine-residue (2-methylpropanoyl)transferase] S-(3-methylbutanoyl)dihydrolipoyllysine (R04097, EC 2.3.1.168). Catalysed by 2-oxoisovalerate dehydrogenase E2 component (dihydrolipoyl transacylase): G655_07640, G655_13800.
- 2-Oxoglutarate + Thiamin diphosphate => 3-Carboxy-1-hydroxypropyl-ThPP. 2-Oxoglutarate + Thiamin diphosphate <=> 3-Carboxy-1-hydroxypropyl-ThPP + CO2 (R00621, EC 1.2.4.2). Catalysed by 2-oxoglutarate dehydrogenase E1 component: sucA (G655_17285).
- 3-Carboxy-1-hydroxypropyl-ThPP + Enzyme N6-(lipoyl)lysine <=> [Dihydrolipoyllysine-residue succinyltransferase] S-succinyldihydrolipoyllysine + Thiamin diphosphate (R03316, EC 1.2.4.2). Catalysed by 2-oxoglutarate dehydrogenase E1 component: sucA.
- Links Thiamin diphosphate + 3-Methyl-2-oxobutanoic acid and 2-Methyl-1-hydroxypropyl-ThPP. 3-Methyl-2-oxobutanoic acid + Thiamin diphosphate <=> 2-Methyl-1-hydroxypropyl-ThPP + CO2 (R07599, EC 1.2.4.4). Catalysed by 2-oxoisovalerate dehydrogenase E1 component subunit alpha: G655_07630, G655_13810; 2-oxoisovalerate dehydrogenase E1 component subunit beta: G655_07635, G655_13805.
- Links 2-Methyl-1-hydroxypropyl-ThPP + Enzyme N6-(lipoyl)lysine and Thiamin diphosphate + [Dihydrolipoyllysine-residue (2-methylpropanoyl)transferase] S-(2-methylpropanoyl)dihydrolipoyllysine. 2-Methyl-1-hydroxypropyl-ThPP + Enzyme N6-(lipoyl)lysine <=> [Dihydrolipoyllysine-residue (2-methylpropanoyl)transferase] S-(2-methylpropanoyl)dihydrolipoyllysine + Thiamin diphosphate (R07600, EC 1.2.4.4). Catalysed by 2-oxoisovalerate dehydrogenase E1 component subunit alpha: G655_07630, G655_13810; 2-oxoisovalerate dehydrogenase E1 component subunit beta: G655_07635, G655_13805.
- Links Thiamin diphosphate + 4-Methyl-2-oxopentanoate and 3-Methyl-1-hydroxybutyl-ThPP. 4-Methyl-2-oxopentanoate + Thiamin diphosphate <=> 3-Methyl-1-hydroxybutyl-ThPP + CO2 (R07601, EC 1.2.4.4). Catalysed by 2-oxoisovalerate dehydrogenase E1 component subunit alpha: G655_07630, G655_13810; 2-oxoisovalerate dehydrogenase E1 component subunit beta: G655_07635, G655_13805.
- Links 3-Methyl-1-hydroxybutyl-ThPP + Enzyme N6-(lipoyl)lysine and Thiamin diphosphate + [Dihydrolipoyllysine-residue (2-methylpropanoyl)transferase] S-(3-methylbutanoyl)dihydrolipoyllysine. 3-Methyl-1-hydroxybutyl-ThPP + Enzyme N6-(lipoyl)lysine <=> [Dihydrolipoyllysine-residue (2-methylpropanoyl)transferase] S-(3-methylbutanoyl)dihydrolipoyllysine + Thiamin diphosphate (R07602, EC 1.2.4.4). Catalysed by 2-oxoisovalerate dehydrogenase E1 component subunit alpha: G655_07630, G655_13810; 2-oxoisovalerate dehydrogenase E1 component subunit beta: G655_07635, G655_13805.
- Links Thiamin diphosphate + (S)-3-Methyl-2-oxopentanoic acid and 2-Methyl-1-hydroxybutyl-ThPP. (S)-3-Methyl-2-oxopentanoic acid + Thiamin diphosphate <=> 2-Methyl-1-hydroxybutyl-ThPP + CO2 (R07603, EC 1.2.4.4). Catalysed by 2-oxoisovalerate dehydrogenase E1 component subunit alpha: G655_07630, G655_13810; 2-oxoisovalerate dehydrogenase E1 component subunit beta: G655_07635, G655_13805.
- Links 2-Methyl-1-hydroxybutyl-ThPP + Enzyme N6-(lipoyl)lysine and Thiamin diphosphate + [Dihydrolipoyllysine-residue (2-methylpropanoyl)transferase] S-(2-methylbutanoyl)dihydrolipoyllysine. 2-Methyl-1-hydroxybutyl-ThPP + Enzyme N6-(lipoyl)lysine <=> [Dihydrolipoyllysine-residue (2-methylpropanoyl)transferase] S-(2-methylbutanoyl)dihydrolipoyllysine + Thiamin diphosphate (R07604, EC 1.2.4.4). Catalysed by 2-oxoisovalerate dehydrogenase E1 component subunit alpha: G655_07630, G655_13810; 2-oxoisovalerate dehydrogenase E1 component subunit beta: G655_07635, G655_13805.
- [Dihydrolipoyllysine-residue succinyltransferase] S-glutaryldihydrolipoyllysine => Enzyme N6-(dihydrolipoyl)lysine + Glutaryl-CoA. Glutaryl-CoA + Enzyme N6-(dihydrolipoyl)lysine <=> CoA + [Dihydrolipoyllysine-residue succinyltransferase] S-glutaryldihydrolipoyllysine (R02571, EC 2.3.1.61). Catalysed by 2-oxoglutarate dehydrogenase E2 component (dihydrolipoamide succinyltransferase): G655_17280.
- [Dihydrolipoyllysine-residue succinyltransferase] S-succinyldihydrolipoyllysine => Succinyl-CoA + Enzyme N6-(dihydrolipoyl)lysine. Succinyl-CoA + Enzyme N6-(dihydrolipoyl)lysine <=> CoA + [Dihydrolipoyllysine-residue succinyltransferase] S-succinyldihydrolipoyllysine (R02570, EC 2.3.1.61). Catalysed by 2-oxoglutarate dehydrogenase E2 component (dihydrolipoamide succinyltransferase): G655_17280.

Other genes on the map:
- G655_04695: lipoate-protein ligase

Modules complete in this genome:
- Glycine cleavage system (M00621)
- Pyruvate oxidation, pyruvate => acetyl-CoA (M00307)
- Lipoic acid biosynthesis, plants and bacteria, octanoyl-ACP => dihydrolipoyl-E2/H (M00881)
